One subsystem of EMBL GEMs Actinomyces hongkongensis HKU8, a genome-scale metabolic model of Actinomyces hongkongensis HKU8: 4 reactions and 3 genes.
The model file names no subsystems; reactions are grouped by the subsystem or pathway that their identifiers have in BiGG, VMH, KEGG or MetaCyc, so a group may be only a fragment of its pathway.

1. Beta-glucosidase, EC 3.2.1.74
   H2O + Cellobiose -> 2 D-Glucose  (cytosol)
   Genes: WP_009743586.1

2. Beta-fructofuranosidase
   H2O + Alpha,alpha'-Trehalose 6-phosphate -> D-Fructose + D-Glucose 6-phosphate  (cytosol)
   Genes: WP_009743643.1

3. Maltose 6  phosphate glucosidase, EC 3.2.1.122
   H2O + Maltose 6'-phosphate -> D-Glucose 6-phosphate + D-Glucose  (cytosol)
   Genes: WP_009743643.1

4. Alpha glucosidase, EC 3.2.1.20
   H2O + Maltose -> 2 D-Glucose  (cytosol)
   Genes: WP_009744317.1

Subsystem: Starch and sucrose metabolism